A KEGG organism pathway
Organism: Altererythrobacter sp. BO-6 (Prokaryotes > Bacteria > Alphaproteobacteria > Altererythrobacter)
Derived from the reference map by orthology, which does not show that the pathway is active here.

Reaction sequence 1
1. Pyruvate => (S)-2-Acetolactate. (S)-2-Acetolactate + CO2 <=> 2 Pyruvate (R00226, EC 2.2.1.6). Catalysed by acetolactate synthase I/II/III large subunit: G6N82_01790, G6N82_02785.
2. (S)-2-Acetolactate <=> 3-Hydroxy-3-methyl-2-oxobutanoic acid (R05071, EC 1.1.1.86). Catalysed by ketol-acid reductoisomerase: ilvC (G6N82_01800).
3. 3-Hydroxy-3-methyl-2-oxobutanoic acid <=> (R)-2,3-Dihydroxy-3-methylbutanoate. (R)-2,3-Dihydroxy-3-methylbutanoate + NADP+ <=> 3-Hydroxy-3-methyl-2-oxobutanoic acid + NADPH + H+ (R04440, EC 1.1.1.86). Catalysed by ketol-acid reductoisomerase: ilvC.
  Alternative to steps 2-3: (S)-2-Acetolactate => (R)-2,3-Dihydroxy-3-methylbutanoate. (R)-2,3-Dihydroxy-3-methylbutanoate + NADP+ <=> (S)-2-Acetolactate + NADPH + H+ (R04439, EC 1.1.1.86). Catalysed by ketol-acid reductoisomerase: ilvC.
4. (R)-2,3-Dihydroxy-3-methylbutanoate => 3-Methyl-2-oxobutanoic acid. (R)-2,3-Dihydroxy-3-methylbutanoate <=> 3-Methyl-2-oxobutanoic acid + H2O (R04441, EC 4.2.1.9). Catalysed by dihydroxy-acid dehydratase: ilvD (G6N82_00405).
5. 3-Methyl-2-oxobutanoic acid => L-Valine. L-Valine + 2-Oxoglutarate <=> 3-Methyl-2-oxobutanoic acid + L-Glutamate (R01214, EC 2.6.1.42). Catalysed by branched-chain amino acid aminotransferase: G6N82_13820.
6. New starting compound: 2-Oxobutanoate => (S)-2-Aceto-2-hydroxybutanoate. Pyruvate + 2-Oxobutanoate <=> (S)-2-Aceto-2-hydroxybutanoate + CO2 (R08648, EC 2.2.1.6). Catalysed by acetolactate synthase I/II/III large subunit: G6N82_01790, G6N82_02785.
7. (S)-2-Aceto-2-hydroxybutanoate <=> (R)-3-Hydroxy-3-methyl-2-oxopentanoate (R05069, EC 1.1.1.86). Catalysed by ketol-acid reductoisomerase: ilvC.
8. (R)-3-Hydroxy-3-methyl-2-oxopentanoate <=> (R)-2,3-Dihydroxy-3-methylpentanoate. (R)-2,3-Dihydroxy-3-methylpentanoate + NADP+ <=> (R)-3-Hydroxy-3-methyl-2-oxopentanoate + NADPH + H+ (R05068, EC 1.1.1.86). Catalysed by ketol-acid reductoisomerase: ilvC.
9. (R)-2,3-Dihydroxy-3-methylpentanoate => (S)-3-Methyl-2-oxopentanoic acid. (R)-2,3-Dihydroxy-3-methylpentanoate <=> (S)-3-Methyl-2-oxopentanoic acid + H2O (R05070, EC 4.2.1.9). Catalysed by dihydroxy-acid dehydratase: ilvD.
10. (S)-3-Methyl-2-oxopentanoic acid => L-Isoleucine. L-Isoleucine + 2-Oxoglutarate <=> (S)-3-Methyl-2-oxopentanoic acid + L-Glutamate (R02199, EC 2.6.1.42). Catalysed by branched-chain amino acid aminotransferase: G6N82_13820.

Reaction sequence 2 (genes listed for only part of it)
1. Pyruvate => (R)-2-Methylmalate. Reaction R07399. No gene is listed for this step.
2. (R)-2-Methylmalate => 2-Methylmaleate. (R)-2-Methylmalate <=> 2-Methylmaleate + H2O (R03896, EC 4.2.1.35). Catalysed by 3-isopropylmalate/(R)-2-methylmalate dehydratase large subunit: leuC (G6N82_04320), G6N82_04870; 3-isopropylmalate/(R)-2-methylmalate dehydratase small subunit: leuD (G6N82_04330), leuD (G6N82_04875).
3. 2-Methylmaleate => D-erythro-3-Methylmalate. 2-Methylmaleate + H2O <=> D-erythro-3-Methylmalate (R03898, EC 4.2.1.35). Catalysed by 3-isopropylmalate/(R)-2-methylmalate dehydratase large subunit: leuC, G6N82_04870; 3-isopropylmalate/(R)-2-methylmalate dehydratase small subunit: leuD.
4. D-erythro-3-Methylmalate => 2-Oxobutanoate. 2-Oxobutanoate + CO2 + NADH + H+ <=> D-erythro-3-Methylmalate + NAD+ (R00994, EC 1.1.1.85). Catalysed by 3-isopropylmalate dehydrogenase: leuB (G6N82_13850).

Reaction sequence 3 (genes listed for only part of it)
1. 3-Methyl-2-oxobutanoic acid + Acetyl-CoA => alpha-Isopropylmalate. Reaction R01213. No gene is listed for this step.
2. alpha-Isopropylmalate <=> (2R,3S)-3-Isopropylmalate. alpha-Isopropylmalate <=> 2-Isopropylmaleate + H2O (R03968, EC 4.2.1.33). Catalysed by 3-isopropylmalate/(R)-2-methylmalate dehydratase large subunit: leuC, G6N82_04870; 3-isopropylmalate/(R)-2-methylmalate dehydratase small subunit: leuD. Then: (2R,3S)-3-Isopropylmalate <=> 2-Isopropylmaleate + H2O (R04001, EC 4.2.1.33). Catalysed by 3-isopropylmalate/(R)-2-methylmalate dehydratase large subunit: leuC, G6N82_04870; 3-isopropylmalate/(R)-2-methylmalate dehydratase small subunit: leuD.
3. (2R,3S)-3-Isopropylmalate => 4-Methyl-2-oxopentanoate. (2R,3S)-3-Isopropylmalate + NAD+ <=> (2S)-2-Isopropyl-3-oxosuccinate + NADH + H+ (R04426, EC 1.1.1.85). Catalysed by 3-isopropylmalate dehydrogenase: leuB. Then: 4-Methyl-2-oxopentanoate + CO2 <=> (2S)-2-Isopropyl-3-oxosuccinate (R01652). Non-enzymatic.

Further reactions
  L-Threonine => 2-Oxobutanoate. L-Threonine <=> 2-Oxobutanoate + Ammonia (R00996, EC 4.3.1.19). Catalysed by threonine dehydratase: G6N82_12510, G6N82_02485.
  L-Leucine <=> 4-Methyl-2-oxopentanoate. L-Leucine + 2-Oxoglutarate <=> 4-Methyl-2-oxopentanoate + L-Glutamate (R01090, EC 2.6.1.42). Catalysed by branched-chain amino acid aminotransferase: G6N82_13820.

This pathway is Valine, leucine and isoleucine biosynthesis - Altererythrobacter sp. BO-6.
KEGG pathway alh00290
Class: Metabolism > Amino acid metabolism
